One subsystem of BT (cumbof/muODE), a genome-scale metabolic model of an organism or community that the file does not name: 24 reactions and 9 genes.

reaction | equation | compartment | EC | gene rule | PMID
D-Fructose-1,6-bisphosphate 1-phosphohydrolase | H2O + D-fructose-1,6-bisphosphate => Phosphate + D-fructose-6-phosphate | cytosol | 3.1.3.11 | CP092641_1_3959 | -
D-Fructose 6-phosphate:D-glyceraldehyde-3-phosphate glycolaldehyde transferase | D-fructose-6-phosphate + Glyceraldehyde3-phosphate <=> D-Xylulose5-phosphate + D-Erythrose4-phosphate | cytosol | 2.2.1.1 | CP092641_1_3057 | -
D-Ribulose-5-phosphate 3-epimerase | D-Ribulose5-phosphate <=> D-Xylulose5-phosphate | cytosol | 5.1.3.1 | CP092641_1_1840 | -
Sedoheptulose-7-phosphate:D-glyceraldehyde-3-phosphate glycolaldehyde transferase | Glyceraldehyde3-phosphate + Sedoheptulose7-phosphate <=> ribose-5-phosphate + D-Xylulose5-phosphate | cytosol | 2.2.1.1 | CP092641_1_3057 | -
D-ribose-5-phosphate aldose-ketose-isomerase | ribose-5-phosphate <=> D-Ribulose5-phosphate | cytosol | 5.3.1.6 | - | -
D-ribose-5-phosphate aldose-ketose-isomerase | alpha-D-Ribose 5-phosphate <=> D-Ribulose5-phosphate | cytosol | 5.3.1.6 | - | -
sedoheptulose-7-phosphate:D-glyceraldehyde-3-phosphate glycolaldehydetransferase | ribose-5-phosphate + Aminofructose 6-phosphate <=> Sedoheptulose7-phosphate + Iminoerythrose 4-phosphate | cytosol | 2.2.1.1 | CP092641_1_3057 | -
D-Sedoheptulose-7-phosphate:thiamin diphosphate glycolaldehydetransferase | TPP + Sedoheptulose7-phosphate <=> ribose-5-phosphate + 2-(1,2-Dihydroxyethyl)-TPP | cytosol | 2.2.1.1 | CP092641_1_3057 | -
D-xylulose-5-phosphate:thiamin diphosphate glycolaldehydetransferase | TPP + D-Xylulose5-phosphate <=> Glyceraldehyde3-phosphate + 2-(1,2-Dihydroxyethyl)-TPP | cytosol | 2.2.1.1 | CP092641_1_3057 | -
D-glyceraldehyde-3-phosphate aldose-ketose-isomerase | Glyceraldehyde3-phosphate <=> Glycerone-phosphate | cytosol | 5.3.1.1 | CP092641_1_1824 | -
D-fructose-1,6-bisphosphate D-glyceraldehyde-3-phosphate-lyase (glycerone-phosphate-forming) | D-fructose-1,6-bisphosphate <=> Glycerone-phosphate + Glyceraldehyde3-phosphate | cytosol | 4.1.2.13 | CP092641_1_3836 or CP092641_1_4397 or CP092641_1_4430 | -
Sedoheptulose 1,7-bisphosphate D-glyceraldehyde-3-phosphate-lyase | Sedoheptulose 1,7-bisphosphate <=> Glycerone-phosphate + D-Erythrose4-phosphate | cytosol | 4.1.2.13 | CP092641_1_3836 or CP092641_1_4397 or CP092641_1_4430 | -
D-Fructose 1-phosphate D-glyceraldehyde-3-phosphate-lyase | D-fructose-1-phosphate <=> Glycerone-phosphate + D-Glyceraldehyde | cytosol | 4.1.2.13 | CP092641_1_3836 or CP092641_1_4397 or CP092641_1_4430 | -
beta-D-fructose-1,6-bisphosphate D-glyceraldehyde-3-phosphate-lyase (glycerone-phosphate-forming) | 1,6-di-O-phosphonato-beta-D-fructofuranose <=> Glycerone-phosphate + Glyceraldehyde3-phosphate | cytosol | 4.1.2.13 | CP092641_1_3836 or CP092641_1_4397 or CP092641_1_4430 | -
D-Glyceraldehyde-3-phosphate:NAD+ oxidoreductase(phosphorylating) | Phosphate + NAD + Glyceraldehyde3-phosphate <=> H+ + NADH + 1,3-Bisphospho-D-glycerate | cytosol | 1.2.1.12 | CP092641_1_2168 | -
D-Glyceraldehyde-3-phosphate:NADP+ oxidoreductase(phosphorylating) | H+ + NADPH + 1,3-Bisphospho-D-glycerate => Phosphate + NADP + Glyceraldehyde3-phosphate | cytosol | 1.2.1.13 | CP092641_1_2168 | -
Sedoheptulose-7-phosphate:D-glyceraldehyde-3-phosphate glycolaldehyde transferase | Glyceraldehyde3-phosphate + Sedoheptulose7-phosphate <=> D-Xylulose5-phosphate + alpha-D-Ribose 5-phosphate | cytosol | 2.2.1.1 | CP092641_1_3057 | -
beta-D-Fructose 6-phosphate:D-glyceraldehyde-3-phosphate glycolaldehyde transferase | Glyceraldehyde3-phosphate + 6-O-phosphonato-beta-D-fructofuranose <=> D-Xylulose5-phosphate + D-Erythrose4-phosphate | cytosol | 2.2.1.1 | CP092641_1_3057 | -
sedoheptulose-7-phosphate:D-glyceraldehyde-3-phosphate glycolaldehydetransferase | Aminofructose 6-phosphate + alpha-D-Ribose 5-phosphate <=> Sedoheptulose7-phosphate + Iminoerythrose 4-phosphate | cytosol | 2.2.1.1 | CP092641_1_3057 | -
D-Sedoheptulose-7-phosphate:thiamin diphosphate glycolaldehydetransferase | TPP + Sedoheptulose7-phosphate <=> 2-(1,2-Dihydroxyethyl)-TPP + alpha-D-Ribose 5-phosphate | cytosol | 2.2.1.1 | CP092641_1_3057 | -
ATP:3-phospho-D-glycerate 1-phosphotransferase | ATP + 3-Phosphoglycerate <=> ADP + 1,3-Bisphospho-D-glycerate | cytosol | 2.7.2.3 | CP092641_1_4410 | -
beta-D-Fructose 1,6-bisphosphate 1-phosphohydrolase | H2O + 1,6-di-O-phosphonato-beta-D-fructofuranose => Phosphate + 6-O-phosphonato-beta-D-fructofuranose | cytosol | 3.1.3.11 | CP092641_1_3959 | -
Fructose-bisphosphatase | H2O + 1,6-di-O-phosphonato-beta-D-fructofuranose => Phosphate + D-fructose-6-phosphate | cytosol | 3.1.3.11 | CP092641_1_3959 | -
Ribulose Phosphate 3 Epimerase | L-ribulose-5-phosphate <=> L-Xylulose 5-phosphate | cytosol | 5.1.3.1 | CP092641_1_1840 | -

Subsystem: Calvin-Benson-Bassham cycle